Purine conversions in Cytophaga hutchinsonii ATCC 33406
Subsystem of Cytophaga hutchinsonii ATCC 33406 SEED model (ModelSEED/ProjectNotebooks), a genome-scale metabolic model of Cytophaga hutchinsonii ATCC 33406. It holds 11 reactions and 11 genes.

1. IMP:L-aspartate ligase (GDP-forming) (rxn00838), EC 6.3.4.4
   GTP + L-Aspartate + IMP → Phosphate + GDP + 2 H+ + Adenylosuccinate  (cytosol)
   Genes: peg.1619

2. N6-(1,2-Dicarboxyethyl)AMP AMP-lyase (rxn00800), EC 4.3.2.2
   Adenylosuccinate ⇌ AMP + Fumarate  (cytosol)
   Genes: peg.1486

3. Guanine aminohydrolase (rxn01225), EC 3.5.4.3
   H2O + H+ + Guanine → NH3 + XAN  (cytosol)
   Genes: peg.2578

4. dGTP triphosphohydrolase (rxn01352), EC 3.1.5.1
   H2O + dGTP ⇌ H+ + Deoxyguanosine + Triphosphate  (cytosol)
   Genes: (peg.2017) or (peg.994)

5. ATP:AMP phosphotransferase (rxn01127), EC 2.7.4.3
   ATP + dAMP ⇌ ADP + dADP  (cytosol)
   Genes: peg.63

6. IMP:NAD+ oxidoreductase (rxn00834), EC 1.1.1.205
   H2O + NAD + IMP ⇌ NADH + H+ + XMP  (cytosol)
   Genes: peg.182

7. Xanthosine-5'-phosphate:L-glutamine amido-ligase (AMP-forming) (rxn00917), EC 6.3.5.2
   H2O + ATP + L-Glutamine + XMP → PPi + AMP + L-Glutamate + H+ + GMP  (cytosol)
   Genes: peg.891

8. AMP phosphoribohydrolase (rxn00131), EC 3.2.2.4
   H2O + AMP ⇌ ribose-5-phosphate + Adenine  (cytosol)
   Genes: peg.1912

9. AMP:pyrophosphate phosphoribosyltransferase (rxn00139), EC 2.4.2.7
   PRPP + Adenine → PPi + AMP  (cytosol)
   Genes: peg.1919

10. ATP:AMP phosphotransferase (rxn00097), EC 2.7.4.3
   ATP + AMP ⇌ 2 ADP  (cytosol)
   Genes: peg.63

11. ATP:nucleoside-diphosphate phosphatransferase (rxn00237), EC 2.7.4.6
   ATP + GDP ⇌ ADP + GTP  (cytosol)
   Genes: peg.3475